Fructose and mannose metabolism in Brevibacterium linens
Subsystem of KBase model GCF_001606005.1, a genome-scale metabolic model of Brevibacterium linens. It holds 5 reactions and 6 genes.
The model file names no subsystems; reactions are grouped by the subsystem or pathway that their identifiers have in BiGG, VMH, KEGG or MetaCyc, so a group may be only a fragment of its pathway.

1. ATP:D-fructose-1-phosphate 6-phosphotransferase, EC 2.7.1.56
   ATP + D-fructose-1-phosphate ⇌ ADP + H+ + D-fructose-1,6-bisphosphate  (cytosol)
   Genes: A2T55_RS12680

2. D-Fructose 1-phosphate D-glyceraldehyde-3-phosphate-lyase, EC 4.1.2.13
   D-fructose-1-phosphate ⇌ Glycerone-phosphate + D-Glyceraldehyde  (cytosol)
   Genes: A2T55_RS16250

3. D-Mannitol:NAD+ 2-oxidoreductase, EC 1.1.1.11, 1.1.1.124, 1.1.1.138
   NAD + D-Mannitol ⇌ NADH + H+ + D-Fructose  (cytosol)
   Genes: A2T55_RS13135

4. D-Mannose 6-phosphate 1,6-phosphomutase, EC 5.4.2.8
   D-mannose-6-phosphate ⇌ D-Mannose1-phosphate  (cytosol)
   Genes: A2T55_RS13020 and A2T55_RS07110

5. GDP:D-mannose-1-phosphate guanylyltransferase, EC 2.7.7.22
   GDP + D-Mannose1-phosphate ⇌ Phosphate + GDP-mannose  (cytosol)
   Genes: A2T55_RS12760